Transport, extracellular in an organism or community that the file does not name
Subsystem of SRR9274983.asm1 (Gibbons-Lab/2021_microbiome_course_data), a genome-scale metabolic model of an organism or community that the file does not name. It holds 42 reactions and 28 genes.
The model file names no subsystems; reactions are grouped by the subsystem or pathway that their identifiers have in BiGG, VMH, KEGG or MetaCyc, so a group may be only a fragment of its pathway.

reaction | equation | compartment | EC | gene rule | PMID
L arabinitol transport via passive diffusion | L Arabinitol [extracellular space] <=> L Arabinitol [cytosol] | several | - | - | -
4 aminobutyrate reversible transport in via proton symport | 4-Aminobutanoate [extracellular space] + H+ [extracellular space] => 4-Aminobutanoate [cytosol] + H+ [cytosol] | several | - | k141_96_10 | -
Acetaldehyde reversible transport | Acetaldehyde [extracellular space] <=> Acetaldehyde [cytosol] | several | - | none (spontaneous) | -
N-acetyl-D-mannosamine transport via PTS | N-Acetyl-D-mannosamine [extracellular space] + Phosphoenolpyruvate [cytosol] => N-Acetyl-D-mannosamine 6-phosphate [cytosol] + Pyruvate [cytosol] | several | - | k141_117_2 | -
N-acetylneuraminate proton symport | N-Acetylneuraminate [extracellular space] + H+ [extracellular space] => N-Acetylneuraminate [cytosol] + H+ [cytosol] | several | - | k141_163_37 | -
2 oxoglutarate reversible transport via symport | 2-Oxoglutarate [extracellular space] + H+ [extracellular space] => 2-Oxoglutarate [cytosol] + H+ [cytosol] | several | - | k141_134_7 or k141_149_29 | -
L alanine reversible transport via proton symport | L-Alanine [extracellular space] + H+ [extracellular space] => L-Alanine [cytosol] + H+ [cytosol] | several | - | k141_163_6 | -
Alanine-Sodium symporter | L-Alanine [extracellular space] + Sodium [extracellular space] => L-Alanine [cytosol] + Sodium [cytosol] | several | - | k141_149_45 or k141_163_6 or k141_46_8 | -
L arganine reversible transport via proton symport | L-Arginine [extracellular space] + H+ [extracellular space] => L-Arginine [cytosol] + H+ [cytosol] | several | - | k141_46_8 or k141_96_10 | -
ARGtiDF | L-Arginine [extracellular space] <=> L-Arginine [cytosol] | several | - | k141_149_45 or k141_46_8 | -
CAATPS | ATP [cytosol] + 2 Calcium [cytosol] + H2O [cytosol] => ADP [cytosol] + 2 Calcium [extracellular space] + H+ [extracellular space] + Phosphate [cytosol] | several | - | k141_172_6 | -
CO2 transporter via diffusion | CO2 [extracellular space] <=> CO2 [cytosol] | several | - | none (spontaneous) | -
Deoxyribose transport via ABC system | ATP [cytosol] + Deoxyribose [extracellular space] + H2O [cytosol] => ADP [cytosol] + Deoxyribose [cytosol] + H+ [cytosol] + Phosphate [cytosol] | several | - | k141_105_10 and k141_105_13 and k141_173_46 | -
Ethanolamine transport via diffusion  extracellular | Ethanolamine [extracellular space] <=> Ethanolamine [cytosol] | several | - | - | -
Iron  II  transport | Fe2+ [extracellular space] => Fe2+ [cytosol] | several | - | k141_171_24 | -
Glycoaldehydye reversible transport | Glycolaldehyde [extracellular space] <=> Glycolaldehyde [cytosol] | several | - | - | -
Glyceraldehyde facilitated diffusion | D-Glyceraldehyde [extracellular space] <=> D-Glyceraldehyde [cytosol] | several | - | k141_117_3 | -
Glycolate transport via diffusion | Glycolate [extracellular space] <=> Glycolate [cytosol] | several | - | - | -
Glycerol transport via channel | Glycerol [cytosol] <=> Glycerol [extracellular space] | several | - | k141_117_3 | -
Glycine reversible transport via proton symport | Glycine [extracellular space] + H+ [extracellular space] => Glycine [cytosol] + H+ [cytosol] | several | - | k141_163_2 or k141_163_6 | -
Guanine reversible transport via proton symport | Guanine [extracellular space] + H+ [extracellular space] => Guanine [cytosol] + H+ [cytosol] | several | - | k141_149_61 | -
H2O transport via diffusion | H2O [extracellular space] <=> H2O [cytosol] | several | - | k141_117_3 or k141_146_2 (can also be spontaneous) | -
Hypoxanthine reversible transport via proton symport | H+ [extracellular space] + Hypoxanthine [extracellular space] => H+ [cytosol] + Hypoxanthine [cytosol] | several | - | k141_149_61 | -
Potassium reversible transport  via proton symport | H+ [extracellular space] + Potassium [extracellular space] => H+ [cytosol] + Potassium [cytosol] | several | - | k141_54_43 or k141_54_44 or (k141_54_43 and k141_54_44) | -
L lysine reversible transport via proton symport | H+ [extracellular space] + L-Lysine [extracellular space] => H+ [cytosol] + L-Lysine [cytosol] | several | - | k141_96_10 | -
LYStiDF | L-Lysine [extracellular space] <=> L-Lysine [cytosol] | several | - | k141_149_45 or k141_46_8 or k141_96_10 or k141_96_43 | -
Maltotetraose transport via ABC system | ATP [cytosol] + H2O [cytosol] + Maltotetraose [extracellular space] => ADP [cytosol] + H+ [cytosol] + Maltotetraose [cytosol] + Phosphate [cytosol] | several | 3.6.3 | k141_124_4 | -
Maltose transport in via proton symport | H+ [extracellular space] + Maltose [extracellular space] => H+ [cytosol] + Maltose [cytosol] | several | - | k141_163_37 | -
D mannose transport in via proton symport | H+ [extracellular space] + D-Mannose [extracellular space] => H+ [cytosol] + D-Mannose [cytosol] | several | - | k141_162_6 or k141_163_37 | -
Sodium proton antiporter  HNA is 11 | H+ [extracellular space] + Sodium [cytosol] => H+ [cytosol] + Sodium [extracellular space] | several | - | k141_101_5 or k141_172_107 | -
Ammonia reversible transport | Ammonium [extracellular space] <=> Ammonium [cytosol] | several | - | k141_153_9 | -
Heme transport | Protoheme [extracellular space] <=> Protoheme [cytosol] | several | - | - | -
Phosphate reversible transport via symport | H+ [extracellular space] + Phosphate [extracellular space] => H+ [cytosol] + Phosphate [cytosol] | several | - | k141_132_11 | -
L proline reversible transport via proton symport | H+ [extracellular space] + L-Proline [extracellular space] => H+ [cytosol] + L-Proline [cytosol] | several | - | k141_134_7 or k141_163_2 or k141_64_23 | -
Na+/Proline-L symporter | Sodium [extracellular space] + L-Proline [extracellular space] => Sodium [cytosol] + L-Proline [cytosol] | several | - | k141_64_23 | -
Spermidine transport in via proton antiport | H+ [extracellular space] + Spermidine [cytosol] => H+ [cytosol] + Spermidine [extracellular space] | several | - | - | -
Sucrose transport in via proton symport | H+ [extracellular space] + Sucrose [extracellular space] => H+ [cytosol] + Sucrose [cytosol] | several | - | k141_163_37 | -
Uracil transport via facilated diffusion | Uracil [extracellular space] <=> Uracil [cytosol] | several | - | k141_132_5 | -
Urea transport via facilitate diffusion | Urea [extracellular space] <=> Urea [cytosol] | several | - | k141_117_3 | -
Ornithine transport via diffusion | Ornithine [extracellular space] <=> Ornithine [cytosol] | several | - | k141_149_45 or k141_46_8 | -
Putrescine/ornithine antiporter | Ornithine [cytosol] + Putrescine [extracellular space] <=> Ornithine [extracellular space] + Putrescine [cytosol] | several | - | k141_149_45 | -
Orntithine reversible transport in via proton symport | H+ [extracellular space] + Ornithine [extracellular space] => H+ [cytosol] + Ornithine [cytosol] | several | - | k141_96_10 | -